One subsystem of Model Exported from COBRA Toolbox (emilpaulitz/PCM), a genome-scale metabolic model of an organism or community that the file does not name: 29 reactions and 18 genes.

- Adenosine 5-diphosphate + Phosphoenolpyruvate + H+, proton + 0.00453322 prot_G00174 + 0.00470506 prot_G00728 => Adenosine 5-triphosphate + Pyruvate in the chloroplast. Pyr kinase (EC 2.7.1.40), encoded by ATws_4_1G39120 and ATws_4_3G31990.
- Adenosine 5-triphosphate + Ribulose 5-phosphate + 0.0168559 prot_G00255 => Adenosine 5-diphosphate + H+, proton + Ribulose 1,5-bisphosphate in the chloroplast. Ru5P kinase (EC 2.7.1.19), encoded by ATws_4_1G38730.
- Adenosine 5-diphosphate + Phosphoenolpyruvate + H+, proton + 0.00470506 prot_G00728 + 0.00459929 prot_G01308 => Adenosine 5-triphosphate + Pyruvate in the chloroplast. Pyr kinase (EC 2.7.1.40), encoded by ATws_4_3G31990 and ATws_4_5G51490.
- 2 H+, proton + Xylulose 5-phosphate + Erythrose 4-phosphate + 0.173385 prot_G00596 => D-Fructose 6-phosphate + Glyceraldehyde 3-phosphate in the chloroplast. D-Fructose 6-phosphate:D-glyceraldehyde-3-phosphate glycolaldehyde transferase (reversible) (EC 2.2.1.1), encoded by ATws_4_2G43830.
- D-Fructose 6-phosphate + Glyceraldehyde 3-phosphate + 0.173385 prot_G00596 => 2 H+, proton + Xylulose 5-phosphate + Erythrose 4-phosphate in the chloroplast. D-Fructose 6-phosphate:D-glyceraldehyde-3-phosphate glycolaldehyde transferase (EC 2.2.1.1), encoded by ATws_4_2G43830.
- 2 H+, proton + Xylulose 5-phosphate + Erythrose 4-phosphate + 0.173354 prot_G00843 => D-Fructose 6-phosphate + Glyceraldehyde 3-phosphate in the chloroplast. D-Fructose 6-phosphate:D-glyceraldehyde-3-phosphate glycolaldehyde transferase (reversible) (EC 2.2.1.1), encoded by ATws_4_3G55640.
- D-Fructose 6-phosphate + Glyceraldehyde 3-phosphate + 0.173354 prot_G00843 => 2 H+, proton + Xylulose 5-phosphate + Erythrose 4-phosphate in the chloroplast. D-Fructose 6-phosphate:D-glyceraldehyde-3-phosphate glycolaldehyde transferase (EC 2.2.1.1), encoded by ATws_4_3G55640.
- 2 H+, proton + Glyceraldehyde 3-phosphate + Sedoheptulose 7-phosphate + 0.849979 prot_G01238 => D-Fructose 6-phosphate + Erythrose 4-phosphate in the chloroplast. sedoheptulose-7-phosphate:D-glyceraldehyde-3-phosphate glyceronetransferase (EC 2.2.1.2), encoded by ATws_4_5G21170.
- D-Fructose 6-phosphate + Erythrose 4-phosphate + 0.495503 prot_G01238 => 2 H+, proton + Glyceraldehyde 3-phosphate + Sedoheptulose 7-phosphate in the chloroplast. sedoheptulose-7-phosphate:D-glyceraldehyde-3-phosphate glyceronetransferase (reversible) (EC 2.2.1.2), encoded by ATws_4_5G21170.
- Xylulose 5-phosphate + 0.000975235 prot_G01481 => Ribulose 5-phosphate in the chloroplast. D-Ribulose-5-phosphate 3-epimerase (reversible) (EC 5.1.3.1), encoded by ATws_4_5G59850.
- Ribulose 5-phosphate + 0.000975235 prot_G01481 => Xylulose 5-phosphate in the chloroplast. D-Ribulose-5-phosphate 3-epimerase (EC 5.1.3.1), encoded by ATws_4_5G59850.
- H2O, water + Ribulose 1,5-bisphosphate + CO2, carbon dioxide + 1.14905 prot_G00171 + 3.0458 prot_G01584 => 2 H+, proton + 2 3-Phosphoglycerate + rubisco carboxylation/oxygenation constraint in the chloroplast. RuBisCO (EC 4.1.1.39), encoded by ATws_4_CG10370 and ATws_4_1G60170.
- 3-Phosphoglycerate + 0.0163716 prot_G00097 => 2-Phosphoglycerate in the chloroplast. D-phosphoglycerate 2,3-phosphomutase (reversible) (EC 5.4.2.11, 5.4.2.12), encoded by ATws_4_1G30680.
- 2-Phosphoglycerate + 0.0517645 prot_G00241 => H2O, water + Phosphoenolpyruvate in the chloroplast. 2-phospho-D-glycerate hydro-lyase (phosphoenolpyruvate-forming) (EC 4.2.1.11), encoded by ATws_4_1G66760.
- H2O, water + Phosphoenolpyruvate + 0.349452 prot_G00241 => 2-Phosphoglycerate in the chloroplast. 2-phospho-D-glycerate hydro-lyase (phosphoenolpyruvate-forming) (reversible) (EC 4.2.1.11), encoded by ATws_4_1G66760.
- 2-Phosphoglycerate + 0.00271155 prot_G00097 => 3-Phosphoglycerate in the chloroplast. D-phosphoglycerate 2,3-phosphomutase (EC 5.4.2.11, 5.4.2.12), encoded by ATws_4_1G30680.
- 3-Phosphoglycerate + 0.016358 prot_G00133 => 2-Phosphoglycerate in the chloroplast. D-phosphoglycerate 2,3-phosphomutase (reversible) (EC 5.4.2.11, 5.4.2.12), encoded by ATws_4_1G70580.
- 2-Phosphoglycerate + 0.00270929 prot_G00133 => 3-Phosphoglycerate in the chloroplast. D-phosphoglycerate 2,3-phosphomutase (EC 5.4.2.11, 5.4.2.12), encoded by ATws_4_1G70580.
- H2O, water + Ribulose 1,5-bisphosphate + CO2, carbon dioxide + 1.15257 prot_G01410 + 3.0458 prot_G01652 => 2 H+, proton + 2 3-Phosphoglycerate + rubisco carboxylation/oxygenation constraint in the chloroplast. RuBisCO (EC 4.1.1.39), encoded by ATws_4_CG10550 and ATws_4_5G37700.
- H2O, water + Ribulose 1,5-bisphosphate + CO2, carbon dioxide + 1.15244 prot_G01270 + 3.0458 prot_G01634 => 2 H+, proton + 2 3-Phosphoglycerate + rubisco carboxylation/oxygenation constraint in the chloroplast. RuBisCO (EC 4.1.1.39), encoded by ATws_4_CG10670 and ATws_4_5G37690.
- H2O, water + Ribulose 1,5-bisphosphate + CO2, carbon dioxide + 1.15257 prot_G01410 + 3.0458 prot_G01634 => 2 H+, proton + 2 3-Phosphoglycerate + rubisco carboxylation/oxygenation constraint in the chloroplast. RuBisCO (EC 4.1.1.39), encoded by ATws_4_CG10670 and ATws_4_5G37700.
- H2O, water + Ribulose 1,5-bisphosphate + CO2, carbon dioxide + 1.14905 prot_G00171 + 2.89058 prot_G01560 => 2 H+, proton + 2 3-Phosphoglycerate + rubisco carboxylation/oxygenation constraint in the chloroplast. RuBisCO (EC 4.1.1.39), encoded by ATws_4_CG10480 and ATws_4_1G60170.
- H2O, water + Ribulose 1,5-bisphosphate + CO2, carbon dioxide + 1.14905 prot_G00171 + 3.0458 prot_G01652 => 2 H+, proton + 2 3-Phosphoglycerate + rubisco carboxylation/oxygenation constraint in the chloroplast. RuBisCO (EC 4.1.1.39), encoded by ATws_4_CG10550 and ATws_4_1G60170.
- H2O, water + Ribulose 1,5-bisphosphate + CO2, carbon dioxide + 1.14905 prot_G00171 + 3.0458 prot_G01634 => 2 H+, proton + 2 3-Phosphoglycerate + rubisco carboxylation/oxygenation constraint in the chloroplast. RuBisCO (EC 4.1.1.39), encoded by ATws_4_CG10670 and ATws_4_1G60170.
- H2O, water + Ribulose 1,5-bisphosphate + CO2, carbon dioxide + 1.15244 prot_G01270 + 3.0458 prot_G01584 => 2 H+, proton + 2 3-Phosphoglycerate + rubisco carboxylation/oxygenation constraint in the chloroplast. RuBisCO (EC 4.1.1.39), encoded by ATws_4_CG10370 and ATws_4_5G37690.
- H2O, water + Ribulose 1,5-bisphosphate + CO2, carbon dioxide + 1.15257 prot_G01410 + 3.0458 prot_G01584 => 2 H+, proton + 2 3-Phosphoglycerate + rubisco carboxylation/oxygenation constraint in the chloroplast. RuBisCO (EC 4.1.1.39), encoded by ATws_4_CG10370 and ATws_4_5G37700.
- H2O, water + Ribulose 1,5-bisphosphate + CO2, carbon dioxide + 1.15244 prot_G01270 + 2.89058 prot_G01560 => 2 H+, proton + 2 3-Phosphoglycerate + rubisco carboxylation/oxygenation constraint in the chloroplast. RuBisCO (EC 4.1.1.39), encoded by ATws_4_CG10480 and ATws_4_5G37690.
- H2O, water + Ribulose 1,5-bisphosphate + CO2, carbon dioxide + 1.15257 prot_G01410 + 2.89058 prot_G01560 => 2 H+, proton + 2 3-Phosphoglycerate + rubisco carboxylation/oxygenation constraint in the chloroplast. RuBisCO (EC 4.1.1.39), encoded by ATws_4_CG10480 and ATws_4_5G37700.
- H2O, water + Ribulose 1,5-bisphosphate + CO2, carbon dioxide + 1.15244 prot_G01270 + 3.0458 prot_G01652 => 2 H+, proton + 2 3-Phosphoglycerate + rubisco carboxylation/oxygenation constraint in the chloroplast. RuBisCO (EC 4.1.1.39), encoded by ATws_4_CG10550 and ATws_4_5G37690.

Genes: ATws_4_1G39120, ATws_4_3G31990, ATws_4_5G51490, ATws_4_1G66760, ATws_4_2G43830, ATws_4_3G55640, ATws_4_1G30680, ATws_4_1G70580, ATws_4_5G59850, ATws_4_5G21170, ATws_4_CG10370, ATws_4_1G60170, ATws_4_CG10550, ATws_4_5G37700, ATws_4_CG10670, ATws_4_5G37690, ATws_4_CG10480, ATws_4_1G38730

Subsystem: MetaCyc:Rubisco shunt